Transport in Amycolatopsis benzoatilytica AK 16/65
Subsystem of 1089544.3 (emmamglass/ProbioticsAndWomensHealth), a genome-scale metabolic model of Amycolatopsis benzoatilytica AK 16/65. It holds 34 reactions.
The model file names no subsystems; reactions are grouped by the subsystem or pathway that their identifiers have in BiGG, VMH, KEGG or MetaCyc, so a group may be only a fragment of its pathway.

1. JM_Cre_733 (rxn34088_c)
   Oxaloacetate [extracellular] + H+ [extracellular] + Citrate [extracellular] ⇌ Oxaloacetate [cytosol] + H+ [cytosol] + Citrate [cytosol]

2. Cotransport of L-leucine and H+ (rxn46214_c)
   2 L-Leucine [extracellular] + 2 H+ [extracellular] ⇌ 2 H+ [cytosol] + 2 L-Leucine [cytosol]

3. Allantoate Permease (rxn09697_c)
   Allantoate [extracellular] ⇌ Allantoate [cytosol]

4. Pyridoxine active transporter (COG3601_c)
   Pyridoxol [extracellular] + H2O [cytosol] + ATP [cytosol] → ADP [cytosol] + Phosphate [cytosol] + H+ [cytosol] + Pyridoxol [cytosol]

5. Chloride/Proton Antiport (rxn08233_c)
   2 Cl- [extracellular] + H+ [extracellular] ⇌ H+ [cytosol] + 2 Cl- [cytosol]

6. Light_rxn_1 (rxn31584_c)
   2 NADPH [cytosol] + O2 [cytosol] + 14 H+ [cytosol] → 2 H2O [extracellular] + 2 NADP [cytosol] + 12 H+ [extracellular]

7. Riboflavin permease (rxn05224_c)
   Riboflavin [extracellular] ⇌ Riboflavin [cytosol]

8. Thiamine Transport Via Abc System (rxn05177_c), EC 7.6.2.p
   Thiamin [extracellular] + H2O [extracellular] + ATP [cytosol] → ADP [cytosol] + Phosphate [cytosol] + H+ [cytosol] + Thiamin [cytosol]

9. Nonpolar-Amino-Acid-Transporting Atpase (rxn05168_c), EC 3.6.3.22
   L-Valine [extracellular] + H2O [extracellular] + ATP [cytosol] → ADP [cytosol] + Phosphate [cytosol] + H+ [cytosol] + L-Valine [cytosol]

10. Cotransport of L-methionine and H+ (rxn47471_c)
   2 L-Methionine [extracellular] + 2 H+ [extracellular] ⇌ 2 L-Methionine [cytosol] + 2 H+ [cytosol]

11. Mg2+-Importing Atpase (rxn08924_c), EC 3.6.3.2, 7.2.2.m
   Mg [extracellular] + H2O [extracellular] + ATP [cytosol] → ADP [cytosol] + Phosphate [cytosol] + H+ [cytosol] + Mg [cytosol]

12. Abc-Type Manganese Permease Complex (rxn05149_c), EC 3.6.3.35, 3.A.1.15.-, 7.2.2.c
   Mn2+ [extracellular] + H2O [extracellular] + ATP [cytosol] ⇌ Mn2+ [cytosol] + ADP [cytosol] + Phosphate [cytosol] + H+ [cytosol]

13. Cotransport of L-phenylalanine and H+ (rxn40745_c)
   2 L-Phenylalanine [extracellular] + 2 H+ [extracellular] ⇌ 2 L-Phenylalanine [cytosol] + 2 H+ [cytosol]

14. cobalt (Co+2) transport via diffusion (extracellular to periplasm) (rxn08241_c)
   Co2+ [extracellular] ⇌ Co2+ [cytosol]

15. Light_rxn_2 (rxn31585_c)
   3 ADP [cytosol] + 3 Phosphate [extracellular] + 14 H+ [extracellular] ⇌ 3 H2O [cytosol] + 3 ATP [cytosol] + 11 H+ [cytosol]

16. Nonpolar-Amino-Acid-Transporting Atpase (rxn18585_c), EC 3.6.3.22
   H2O [extracellular] + ATP [cytosol] + L-Tryptophan [extracellular] → ADP [cytosol] + Phosphate [cytosol] + L-Tryptophan [cytosol] + H+ [cytosol]

17. calcium efflux  via ABC system (rxn05513_c), EC 3.6.3.-, 3.6.3.8, 7.2.2.h
   H2O [extracellular] + ATP [cytosol] + Ca2+ [extracellular] ⇌ ADP [cytosol] + Phosphate [cytosol] + Ca2+ [cytosol] + H+ [cytosol]

18. Biotin ABC transporter (rxn05223_c)
   BIOT [extracellular] + H2O [extracellular] + ATP [cytosol] → ADP [cytosol] + Phosphate [cytosol] + H+ [cytosol] + BIOT [cytosol]

19. Pantothenate transport via diffusion (extracellular to periplasm) (rxn09166_c)
   PAN [extracellular] ⇌ PAN [cytosol]

20. Oxaloacetate Decarboxylase (na pump) (rxn30509_c)
   Oxaloacetate [extracellular] + H+ [extracellular] + 2 Na+ [extracellular] ⇌ CO2 [cytosol] + Pyruvate [cytosol] + 2 Na+ [cytosol]

21. Trans-Rxnbwi-115637.Ce.Maizeexp.Asn_Asn (rxn05508_c)
   H+ [extracellular] + L-Asparagine [extracellular] ⇌ H+ [cytosol] + L-Asparagine [cytosol]

22. sodium independent glutamine/arginine exchange (rxn27379_c)
   L-Arginine [extracellular] + L-Glutamine [extracellular] ⇌ L-Arginine [cytosol] + L-Glutamine [cytosol]

23. Aspartate:Na+ symporter (rxn34357_c)
   L-Aspartate [extracellular] + Na+ [extracellular] ⇌ L-Aspartate [cytosol] + Na+ [cytosol]

24. Cotransport of L-glycine and H+ (rxn42058_c)
   2 Glycine [extracellular] + 2 H+ [extracellular] ⇌ 2 Glycine [cytosol] + 2 H+ [cytosol]

25. Cotransport of L-cysteine and H+ (rxn47074_c)
   2 H+ [extracellular] + 2 L-Cysteine [extracellular] ⇌ 2 H+ [cytosol] + 2 L-Cysteine [cytosol]

26. Cotransport of L-serine and H+ (rxn42988_c)
   2 L-Serine [extracellular] + 2 H+ [extracellular] ⇌ 2 L-Serine [cytosol] + 2 H+ [cytosol]

27. ATP phosphohydrolase (polar-amino-acid-importing) (rxn18579_c), EC 3.6.3.21
   H2O [extracellular] + ATP [cytosol] + L-Tyrosine [extracellular] → ADP [cytosol] + Phosphate [cytosol] + H+ [cytosol] + L-Tyrosine [cytosol]

28. - (rxn32502_c)
   L-Glutamate [extracellular] + L-Proline [extracellular] ⇌ L-Glutamate [cytosol] + L-Proline [cytosol]

29. glucose transport via diffusion (extracellular to periplasm) (rxn08617_c)
   D-Glucose [extracellular] ⇌ D-Glucose [cytosol]

30. L-Lysine Transport Out Via Proton Antiport Reversible (rxn05305_c)
   L-Lysine [extracellular] + H+ [extracellular] ⇌ L-Lysine [cytosol] + H+ [cytosol]

31. Cotransport of L-histidine and H+ (rxn44825_c)
   2 H+ [extracellular] + 2 L-Histidine [extracellular] ⇌ 2 H+ [cytosol] + 2 L-Histidine [cytosol]

32. L-Isoleucine Transport In Via Sodium Symport (rxn05241_c)
   L-Isoleucine [extracellular] + Na+ [extracellular] ⇌ L-Isoleucine [cytosol] + Na+ [cytosol]

33. Cotransport of L-alanine and H+ (rxn47859_c)
   2 L-Alanine [extracellular] + 2 H+ [extracellular] ⇌ 2 L-Alanine [cytosol] + 2 H+ [cytosol]

34. Trans-Rxnbwi-115637.Ce.Maizeexp.Thr_Thr (rxn05300_c)
   H+ [extracellular] + L-Threonine [extracellular] ⇌ H+ [cytosol] + L-Threonine [cytosol]